One subsystem of GCF_009876375.1 (pascalaldo/bigg_models_data), a genome-scale metabolic model of an organism or community that the file does not name: 3 reactions and 2 genes.
The model file names no subsystems; reactions are grouped by the subsystem or pathway that their identifiers have in BiGG, VMH, KEGG or MetaCyc, so a group may be only a fragment of its pathway.

1. SERDA
   L-Serine => 2-aminoprop-2-enoate + H2O + H+  (cytosol)
   Genes: CLOINNGCF_009876375_00515

2. APDH
   2-aminoprop-2-enoate + H2O + H+ => Ammonium + Pyruvate  (cytosol)

3. Serine racemase, EC 5.1.1.10, 5.1.1.18
   L-Serine <=> D-Serine  (cytosol)
   Genes: CLOINNGCF_009876375_06280

Subsystem: Glycine, serine and threonine metabolism